1121333.3 (emmamglass/ProbioticsAndWomensHealth): Cysteine and methionine metabolism
Organism: Thomasclavelia saccharogumia DSM 17460
30 reactions and 35 genes.
The model file names no subsystems; reactions are grouped by the subsystem or pathway that their identifiers have in BiGG, VMH, KEGG or MetaCyc, so a group may be only a fragment of its pathway.
Gene identifiers with a prefix, such as erm:EYR00_05385, appear to be sequence matches in KEGG and can belong to other species.

1. Homoserine O-Succinyltransferase (rxn33981_c), EC 2.3.1.46
   Succinyl-CoA + L-Homoserine => O-Succinyl-L-homoserine + CoA  (cytosol)
   Genes: erm:EYR00_05385

2. METBALT-RXN (rxn27994_c), EC 2.5.1.48, 4.3.1.-
   H2O + O-Succinyl-L-homoserine => NH3 + Succinate + H+ + 2-Oxobutyrate  (cytosol)
   Genes: erm:EYR00_02530

3. O-Succinylhomoserine (Thiol)-Lyase (rxn28045_c), EC 2.5.1.48, 4.2.99.9
   L-Cysteine + O-Succinyl-L-homoserine => Succinate + H+ + (2R)-2-azaniumyl-4-{[(2R)-2-azaniumyl-2-carboxylatoethyl]sulfanyl}butanoate  (cytosol)
   Genes: erm:EYR00_02530

4. Beta-cystathionase (rxn30634_c), EC 4.4.1.8
   (2R)-2-azaniumyl-4-{[(2R)-2-azaniumyl-2-carboxylatoethyl]sulfanyl}butanoate + H2O => NH3 + Pyruvate + Homocysteine  (cytosol)
   Genes: erm:EYR00_02535 or erm:EYR00_02755

5. L-Cystine L-Cysteine-Lyase (Deaminating) (rxn01735_c), EC 4.4.1.1, 4.4.1.8
   L-Cystine + H2O <=> Thiocysteine + NH3 + Pyruvate  (cytosol)
   Genes: erm:EYR00_02535 or erm:EYR00_02755

6. 5-Methyltetrahydropteroyltriglutamate---Homocysteine S-Methyltransferase (rxn35284_c), EC 2.1.1.14
   Homocysteine + 5-Methyltetrahydropteroyltri-L-glutamate => L-Methionine + Tetrahydropteroyltri-L-glutamate  (cytosol)
   Genes: erm:EYR00_08550 or erm:EYR00_10220

7. L-methionine:oxidized-thioredoxin S-oxidoreductase (rxn06077_c), EC 1.8.4.13, 1.8.4.14
   H2O + L-Methionine + trdox <=> L-Methionine S-oxide + trdrd  (cytosol)
   Genes: erm:EYR00_08010

8. Methionine Adenosyltransferase (rxn28979_c), EC 2.5.1.6
   H2O + ATP + L-Methionine => Phosphate + PPi + S-Adenosyl-L-methionine + H+  (cytosol)
   Genes: erm:EYR00_06580

9. DNA (cytosine-5-)-methyltransferase (rxn35283_c), EC 2.1.1.37
   DNA cytosine + S-Adenosyl-L-methionine <=> DNA 5-methylcytosine + S-Adenosyl-homocysteine + H+  (cytosol)
   Genes: rch:RUM_11950 or fma:FMG_P0143 or amij:EQM06_00700 or ank:AnaeK_3948 or anr:Ana3638_05625

10. ADENOSYLHOMOCYSTEINASE-RXN (rxn33400_c), EC 3.3.1.1
   H2O + S-Adenosyl-homocysteine <=> Homocysteine + Adenosine  (cytosol)
   Genes: stl:stu0293 or hwa:HQ_3414A

11. 5-Methyltetrahydrofolate:L-homocysteine S-methyltransferase (rxn35345_c), EC 2.1.1.13
   Homocysteine + 5-Methyltetrahydrofolate <=> L-Methionine + Tetrahydrofolate  (cytosol)
   Genes: daa:AKL17_2636 or erm:EYR00_09650 or eel:EUBELI_01383

12. 2-keto-4-methylthiobutyrate transamination (rxn32249_c), EC 2.6.1.5, 2.6.1.57
   4-methylthio 2-oxobutyrate + L-Glutamate <=> 2-Oxoglutarate + L-Methionine  (cytosol)
   Genes: mdv:C5Q96_00430

13. L-Cysteate:2-oxoglutarate aminotransferase (rxn33740_c), EC 2.6.1.1
   L-Cysteate + 2-Oxoglutarate <=> L-Glutamate + 3-Sulfopyruvate  (cytosol)
   Genes: cma:Cmaq_0127 or acf:AciM339_0461

14. 3-Sulfino-L-Alanine:2-Oxoglutarate Aminotransferase (rxn33295_c), EC 2.6.1.1
   3-Sulfinoalanine + 2-Oxoglutarate <=> 3-Sulfinopyruvate + L-Glutamate  (cytosol)
   Genes: cma:Cmaq_0127 or acf:AciM339_0461

15. CGT (rxn34671_c), EC 2.6.1.1, 2.6.1.3
   Mercaptopyruvate + L-Glutamate <=> 2-Oxoglutarate + L-Cysteine  (cytosol)
   Genes: cma:Cmaq_0127 or acf:AciM339_0461

16. L-Cysteine Hydrogen-Sulfide-Lyase (Deaminating; Pyruvate-Forming) (rxn33352_c), EC 4.1.99.1, 4.4.1.1, 4.4.1.28
   H2O + L-Cysteine => NH3 + Pyruvate + H+ + H2S  (cytosol)
   Genes: erm:EYR00_02535 or erm:EYR00_02755

17. Cysteine Synthase (rxn32343_c), EC 2.5.1.47, 2.5.1.65
   H2S + O-Acetyl-L-serine => Acetate + L-Cysteine  (cytosol)
   Genes: erm:EYR00_05465 or erm:EYR00_05460

18. O-Acetyl-L-Homoserine Succinate-Lyase (Adding Cysteine) (rxn33298_c), EC 2.5.1.48
   L-Cysteine + O-Acetyl-L-homoserine => Acetate + H+ + Cystathionine  (cytosol)
   Genes: erm:EYR00_02530

19. O-Acetyl-L-Homoserine:Hydrogen Sulfide S-(3-Amino-3-Carboxypropyl)Transferase (rxn35281_c), EC 2.5.1.49, 4.2.99.10
   H2S + O-Acetyl-L-homoserine => Acetate + Homocysteine  (cytosol)
   Genes: tap:GZ22_16765 or erm:EYR00_05500 or erm:EYR00_14925

20. (R)-2-hydroxyacid:NAD+ oxidoreductase (rxn04934_c), EC 1.1.1.272, 1.1.1.337
   (2R)-3-Sulfolactate + NAD <=> 3-Sulfopyruvate + NADH + H+  (cytosol)
   Genes: erm:EYR00_09930

21. S-Adenosyl-L-homocysteine homocysteinylribohydrolase (rxn00143_c), EC 3.2.2.9
   H2O + S-Adenosyl-homocysteine <=> S-Ribosylhomocysteine + Adenine  (cytosol)
   Genes: erm:EYR00_07760

22. 5'-methylthioadenosine nucleosidase (rxn30734_c), EC 3.2.2.16, 3.2.2.9
   H2O + 5-Methylthioadenosine <=> 5-Methylthio-D-ribose + Adenine  (cytosol)
   Genes: erm:EYR00_07760

23. S-(5-deoxy-D-ribos-5-yl)-L-homocysteine homocysteine-lyase[(4S)-4,5-dihydroxypentan-2,3-dione-forming] (rxn14169_c), EC 4.4.1.21
   S-Ribosylhomocysteine => N-(3-Oxododecanoyl)homoserine lactone + Homocysteine  (cytosol)
   Genes: erm:EYR00_10785

24. Adenosylmethionine Decarboxylase (rxn32132_c), EC 4.1.1.50
   S-Adenosyl-L-methionine + H+ => CO2 + S-Adenosylmethioninamine  (cytosol)
   Genes: erm:EYR00_00640

25. Putrescine Aminopropyltransferase (rxn28988_c), EC 2.5.1.16
   Putrescine + S-Adenosylmethioninamine <=> 5-Methylthioadenosine + Spermidine + H+  (cytosol)
   Genes: erm:EYR00_00650

26. S-Adenosylmethioninamine:Spermidine 3-Aminopropyltransferase (rxn34576_c), EC 2.5.1.16, 2.5.1.22
   Spermine + H+ + 5-Methylthioadenosine <=> Spermidine + S-Adenosylmethioninamine  (cytosol)
   Genes: erm:EYR00_00650

27. Acetyl-CoA:L-homoserine O-acetyltransferase (rxn01303_c), EC 2.3.1.31
   Acetyl-CoA + L-Homoserine => O-Acetyl-L-homoserine + CoA  (cytosol)
   Genes: erm:EYR00_05385

28. Serine Acetyltransferase (rxn27109_c), EC 2.3.1.30
   Acetyl-CoA + L-Serine <=> CoA + O-Acetyl-L-serine  (cytosol)
   Genes: erm:EYR00_04095 or ehl:EHLA_2990

29. L-Serine hydro-lyase (deaminating) (rxn00426_c), EC 4.3.1.17
   L-Serine <=> Dehydroalanine + H2O  (cytosol)
   Genes: erm:EYR00_09400

30. 3-Mercaptolactate:NAD+ oxidoreductase (rxn02228_c), EC 1.1.1.27
   3-Mercaptolactate + NAD <=> NADH + H+ + Mercaptopyruvate  (cytosol)
   Genes: erm:EYR00_00680

Genes: erm:EYR00_08550, erm:EYR00_10220, erm:EYR00_08010, erm:EYR00_05385, erm:EYR00_06580, erm:EYR00_10785, rch:RUM_11950, fma:FMG_P0143, amij:EQM06_00700, ank:AnaeK_3948, anr:Ana3638_05625, daa:AKL17_2636, erm:EYR00_09650, eel:EUBELI_01383, erm:EYR00_00650, erm:EYR00_05465, erm:EYR00_05460, erm:EYR00_02535, erm:EYR00_02755, erm:EYR00_09930, mdv:C5Q96_00430, erm:EYR00_04095, ehl:EHLA_2990, tap:GZ22_16765, erm:EYR00_05500, erm:EYR00_14925, erm:EYR00_09400, stl:stu0293, hwa:HQ_3414A, cma:Cmaq_0127, acf:AciM339_0461, erm:EYR00_02530, erm:EYR00_00640, erm:EYR00_00680, erm:EYR00_07760